Vitamin B6 metabolism in [Firmicutes] bacterium CAG:631 (metagenomic species pangenome msp_1101)
Subsystem of Gut microbiome atlas model msp_1101, a genome-scale metabolic model of [Firmicutes] bacterium CAG:631 (metagenomic species pangenome msp_1101). It holds 3 reactions.
The model file names no subsystems; reactions are grouped by the subsystem or pathway that their identifiers have in BiGG, VMH, KEGG or MetaCyc, so a group may be only a fragment of its pathway.

1. ATP:pyridoxal 5'-phosphotransferase, EC 2.7.1.35
   ATP + Pyridoxal → ADP + Pyridoxal phosphate  (cytosol)

2. ATP:pyridoxal 5'-phosphotransferase, EC 2.7.1.35
   ATP + Pyridoxol → ADP + Pyridoxine phosphate  (cytosol)

3. ATP:pyridoxal 5'-phosphotransferase, EC 2.7.1.35
   ATP + PM → ADP + Pyridoxamine phosphate  (cytosol)